One subsystem of 712411.0 (lanl/friendlyNets), a genome-scale metabolic model of Olsenella sp. oral taxon 807: 10 reactions and 9 genes.
The model file names no subsystems; reactions are grouped by the subsystem or pathway that their identifiers have in BiGG, VMH, KEGG or MetaCyc, so a group may be only a fragment of its pathway.

1. acetyl-CoA:3-methyl-2-oxobutanoate C-acetyltransferase (thioester-hydrolysing, carboxymethyl-forming), EC 2.3.3.13, 4.1.3.12
   H2O + Acetyl-CoA + 3-Methyl-2-oxobutanoate → 2-Isopropylmalate + CoA + H+  (cytosol)
   Genes: WP_050342926.1

2. 2-Isopropylmalate hydro-lyase, EC 4.2.1.33
   2-Isopropylmalate ⇌ H2O + 2-Isopropylmaleate  (cytosol)
   Genes: WP_050342939.1 or WP_050342936.1 or (WP_050342939.1 and WP_050342936.1)

3. 3-Isopropylmalate hydro-lyase, EC 4.2.1.33
   3-Isopropylmalate ⇌ 2-Isopropylmaleate + H2O  (cytosol)
   Genes: WP_050342939.1 or WP_050342936.1 or (WP_050342939.1 and WP_050342936.1)

4. (R)-2,3-Dihydroxy-3-methylpentanoate:NADP+ oxidoreductase (isomerizing), EC 1.1.1.86
   2,3-Dihydroxy-3-methylvalerate + NADP ⇌ (R)-3-Hydroxy-3-methyl-2-oxopentanoate + NADPH + H+  (cytosol)
   Genes: WP_050342932.1

5. 3-Isopropylmalate:NAD+ oxidoreductase, EC 1.1.1.85
   NAD + 3-Isopropylmalate ⇌ 2-isopropyl-3-oxosuccinate + NADH + H+  (cytosol)
   Genes: WP_050342941.1

6. 2-Oxo-4-methyl-3-carboxypentanoate decarboxylation
   H+ + 2-isopropyl-3-oxosuccinate → CO2 + 4MOP  (cytosol)

7. (R)-2,3-Dihydroxy-3-methylpentanoate hydro-lyase, EC 4.2.1.9
   2,3-Dihydroxy-3-methylvalerate → H2O + 3MOP  (cytosol)
   Genes: WP_050342935.1

8. (2R,3S)-3-methylmalate:NAD+ oxidoreductase, EC 1.1.1.85
   NADH + CO2 + 2-Oxobutyrate ⇌ D-erythro-3-Methylmalate + NAD  (cytosol)
   Genes: WP_050342941.1

9. (R)-2,3-Dihydroxy-3-methylbutanoate:NADP+ oxidoreductase (isomerizing), EC 1.1.1.86
   NADP + 2,3-Dihydroxy-isovalerate ⇌ 2-Oxo-3-hydroxyisovalerate + NADPH + H+  (cytosol)
   Genes: WP_050342932.1

10. pyruvate:2-oxobutanoate acetaldehydetransferase (decarboxylating), EC 2.2.1.6
   Pyruvate + H+ + 2-Oxobutyrate → 2-Aceto-2-hydroxybutanoate + CO2  (cytosol)
   Genes: WP_050342928.1 or WP_050342934.1 or WP_050342930.1

Genes: WP_050342926.1, WP_050342932.1, WP_050342939.1, WP_050342936.1, WP_050342941.1, WP_050342935.1, WP_050342928.1, WP_050342934.1, WP_050342930.1

Subsystem: Valine, leucine and isoleucine biosynthesis